Benzoate degradation in Clostridium perfringens (strain 13 / Type A)
Subsystem of Path2Models BMID000000140635, a genome-scale metabolic model of Clostridium perfringens (strain 13 / Type A). It holds 4 reactions and 5 genes.
The model assigns no subsystems; reactions are grouped by the KEGG pathway of their KEGG reaction, so a group may be only a fragment of its pathway. Arrows are two-way because the pipeline did not curate directions.

reaction | equation | compartment | EC | gene rule | PMID
Acetyl-CoA:acetyl-CoA C-acetyltransferase | CoA + acetoacetyl-CoA(4-) <-> 2 acetyl-CoA(4-) | intracellular | 2.3.1.16, 2.3.1.9 | CPE2195 | -
acetaldehyde:NAD+ oxidoreductase (CoA-acetylating) | H(+) + NADH(2-) + acetyl-CoA(4-) <-> CoA + acetaldehyde + NAD(+) | intracellular | 1.2.1.10 | CPE2531 | -
(S)-3-Hydroxybutanoyl-CoA:NADP+ oxidoreductase | H(+) + acetoacetyl-CoA(4-) + NADPH <-> (S)-3-hydroxybutanoyl-CoA(4-) + NADP(+) | intracellular | 1.1.1.157, 1.1.1.35 | CPE2297 | -
(S)-3-Hydroxybutanoyl-CoA hydro-lyase | H2O + crotonoyl-CoA(4-) <-> (S)-3-hydroxybutanoyl-CoA(4-) | intracellular | 4.2.1.-, 4.2.1.116, 4.2.1.17, 4.2.1.55 | CPE0095 or CPE2301 | -